De Novo Triacylglycerol Biosynthesis TG(20:0/18:1(9Z)/22:5(4Z,7Z,10Z,13Z,16Z)) (SMP0152768)

Organism: Bos taurus
Category: Metabolite Pathway / Metabolic
Propagated by homology from SMP0019106

Summary:
A triglyceride (TG, triacylglycerol, TAG, or triacylglyceride) is an ester derived from glycerol and three fatty acids. Triglycerides are the main constituents of body fat in humans and other animals, as well as vegetable fat. They are also present in the blood to enable the bidirectional transference of adipose fat and blood glucose from the liver, and are a major component of human skin oils. (Wikipedia) De novo biosynthesis of triglycerides is also known as the phosphatidic acid pathway, and it is mainly associated with the liver and adipose tissue. All membrane-localized enzymes are coloured dark green in the image. First, dihydroxyacetone phosphate (or glycerone phosphate) from glycolysis is used by the cytosolic enzyme glycerol-3-phosphate dehydrogenase [NAD(+)] to synthesize sn-glycerol 3-phosphate. Second, the mitochondrial outer membrane enzyme glycerol-3-phosphate acyltransferase esterifies an acyl-group to the sn-1 position of sn-glycerol 3-phosphate to form 1-acyl-sn-glycerol 3-phosphate (lysophosphatidic acid or LPA). The next three steps are localized to the endoplasmic reticulum membrane. The enzyme 1-acyl-sn-glycerol-3-phosphate acyltransferase converts LPA into phosphatidic acid (1,2-diacyl-sn-glycerol 3-phosphate) by esterifying an acyl-group to the sn-2 position of the glycerol backbone. Next, magnesium-dependent phosphatidate phosphatase catalyzes the conversion of phosphatidic acid into diacylglycerol. Last, the enzyme diacylglycerol O-acyltransferase synthesizes triacylglycerol from diacylglycerol and a fatty acyl-CoA.

Reactions among these elements:
1. Dihydroxyacetone phosphate + NADH => Glycerol 3-phosphate + NAD; catalyst: Glycerol-3-phosphate dehydrogenase [NAD(+)], cytoplasmic (GPD1)
2. Eicosanoyl-CoA + Glycerol 3-phosphate => Coenzyme A + LysoPA(20:0/0:0); catalyst: Glycerol-3-phosphate acyltransferase (GNPAT)
3. LysoPA(20:0/0:0) + Oleoyl-CoA => Coenzyme A + PA(20:0/18:1(9Z)); catalyst: 1-Acyl-sn-glycerol-3-phosphate acyltransferase
4. PA(20:0/18:1(9Z)) + Water => DG(20:0/18:1(9Z)/0:0) + Phosphate; catalyst: Phosphatidate phosphatase
5. DG(20:0/18:1(9Z)/0:0) + Osbondoyl-CoA => TG(20:0/18:1(9Z)/22:5(4Z,7Z,10Z,13Z,16Z)) + Coenzyme A; catalyst: Diacylglycerol O-acyltransferase

Proteins:
Glycerol-3-phosphate dehydrogenase [NAD(+)], cytoplasmic (GPD1, Q5EA88)

Metabolites:
Coenzyme A; DG(20:0/18:1(9Z)/0:0); Dihydroxyacetone phosphate; Eicosanoyl-CoA; Glycerol 3-phosphate; Hydrogen Ion; LysoPA(20:0/0:0); NAD; NADH; Oleoyl-CoA; Osbondoyl-CoA; PA(20:0/18:1(9Z)); Phosphate; TG(20:0/18:1(9Z)/22:5(4Z,7Z,10Z,13Z,16Z)); Water

References:
PMID 16305752, PMID 16276094, PMID 11860120, PMID 19393038, PMID 11827942, PMID 12077321